One subsystem of AGORA2 Edwardsiella tarda NBRC 105688, a genome-scale metabolic model of Edwardsiella tarda NBRC 105688, version 2.01: 4 reactions and 6 genes.

1. Adenine Phosphoribosyltransferase, EC 2.4.2.7, 2.4.2.8
   Adenine + 5-Phospho-alpha-D-ribose 1-diphosphate -> AMP + Diphosphate  (cytosol)
   Genes: WP_005283561.1 or ET1_RS13180
   Rhea 16612; KEGG R00190; MetaNetX MNXR95482

2. Guanine Phosphoribosyltransferase, EC 2.4.2.22, 2.4.2.7, 2.4.2.8
   Guanine + 5-Phospho-alpha-D-ribose 1-diphosphate -> GMP + Diphosphate  (cytosol)
   Genes: ET1_RS06990 or ET1_RS07560
   Rhea 25427; KEGG R01229; MetaNetX MNXR100409

3. Hypoxanthine Phosphoribosyltransferase (Hypoxanthine), EC 2.4.2.8
   Hypoxanthine + 5-Phospho-alpha-D-ribose 1-diphosphate -> IMP + Diphosphate  (cytosol)
   Genes: ET1_RS06990
   Rhea 17976; KEGG R01132; MetaNetX MNXR100752

4. uracil phosphoribosyltransferase, EC 2.4.2.9
   5-Phospho-alpha-D-ribose 1-diphosphate + uracil -> Diphosphate + UMP  (cytosol)
   Genes: unknown gene and (upp [WP_005296572.1] or ET1_RS12900)
   KEGG R00966; MetaNetX MNXR105142

Subsystem: Nucleotide salvage pathway